One subsystem of AGORA2 Staphylococcus aureus M0006, a genome-scale metabolic model of Staphylococcus aureus M0006, version 2.01: 71 reactions and 32 genes.

- N-Acetyl-beta-D-mannosaminyl-1,4-N-acetyl-D- glucosaminyldiphosphoundecaprenol + 45 CDPglycerol <-> 45 CMP + 45 H+ + Prenol-45n teichoic acid in the cytosol. CDP-glycerol polyglycerophosphate glycerophosphotransferase, encoded by unknown gene and UEU_RS11220. MetaNetX MNXR28650.
- 45 D-alanine + 45 ATP + Prenol-45n teichoic acid -> 45 AMP + 45 H2O + 45 Diphosphate + Prenol-45n teichoic acid-alanine substituted in the cytosol. D-alanine-polyphosphoribitol ligase, encoded by UEU_RS12500 and UEU_RS12495 and UEU_RS12485 and UEU_RS12490. MetaNetX MNXR28649.
- Peptidoglycan polymer (n-1 subunits) + Prenol-45n teichoic acid-alanine substituted <-> glycerol teichoic acid (n=45), linked, D-ala substituted + Undecaprenyl phosphate in the cytosol. Teichoic acid D-alanine substituted export, encoded by (UEU_RS11210 or UEU_RS17725) and (UEU_RS17720 or UEU_RS11215). MetaNetX MNXR28654.
- UDP-N-acetyl-alpha-D-glucosamine(2-) + Undecaprenyl phosphate -> UMP + Undecaprenyl diphospho N-acetyl-glucosamine in the cytosol. UDP-N-acetylglucosamine:undecaprenylphosphate N-acetylglucosamine -1-phosphate transferase (EC 2.7.8.33), encoded by UEU_RS11750. MetaNetX MNXR81467.
- H2O + 30 UDP-N-acetyl-D-galactosamine(2-) + 30 UDPglucose <-> minor teichoic acid (acetylgalactosamine glucose phosphate, n=30) + 30 UDP + 30 UMP in the cytosol. Minor teichoic acid synthesis (n=30), no gene assigned. MetaNetX MNXR84311.
- 45 UDP-N-acetyl-D-galactosamine(2-) + 45 UDP-D-glucuronate <-> 45 H+ + teichuronic acid (GlcA + GalNac, 45 repeating unit) + 45 UDP + 45 UMP in the cytosol. teichuronic acid n=45 unlinked GalNAc-GlcA repeated, encoded by unknown gene and UEU_RS08555 and unknown genes. MetaNetX MNXR67395.
- UDP-N-acetylmuramoyl-L-alanyl-gamma-D-glutamyl-L-lysyl-D-alanyl-D-alanine + Undecaprenyl phosphate -> Undecaprenyl-diphospho-N-acetylmuramoyl-L-alanyl-gamma-D-glutamyl-L-lysyl-D-alanyl-D-alanine + UMP in the cytosol. phospho-N-acetylmuramoyl-pentapeptide-transferase (gamma-glutamate) (EC 2.7.8.13), encoded by UEU_RS13945. MetaNetX MNXR55822.
- Undecaprenyl-diphospho-N-acetylmuramoyl-L-alanyl-gamma-D-glutamyl-L-lysyl-D-alanyl-D-alanine + UDP-N-acetyl-alpha-D-glucosamine(2-) -> H+ + Undecaprenyl-diphospho-N-acetylmuramoyl-(N-acetylglucosamine)-L-alanyl-gamma-D-glutamyl-L-lysyl-D-alanyl-D-alanine + UDP in the cytosol. UDP-N-acetylglucosamine-N-acetylmuramyl-(pentapeptide)pyrophosphoryl-undecaprenol N-acetylglucosamine transferase (EC 2.4.1.227), encoded by UEU_RS15110. MetaNetX MNXR55984.
- ATP + Ammonium + Undecaprenyl-diphospho-N-acetylmuramoyl-(N-acetylglucosamine)-L-alanyl-gamma-D-glutamyl-L-lysyl-D-alanyl-D-alanine -> ADP + H+ + phosphate + Undecaprenyl-diphospho-N-acetylmuramoyl-(N-acetylglucosamine)-L-alanyl-D-isoglutaminyl-L-lysyl-D-alanyl-D-alanine in the cytosol. glutamine synthetase (uaaGgla) (EC 6.3.1.2), encoded by UEU_RS14575. MetaNetX MNXR83020.
- Undecaprenyl phosphate + UDP-N-acetylmuramoyl-L-alanyl-D-glutamyl-meso-2,6-diaminopimeloyl-D-alanyl-D-alanine -> Undecaprenyl-diphospho-N-acetylmuramoyl-L-alanyl-D-glutamyl-meso-2,6-diaminopimeloyl-D-alanyl-D-alanine + UMP in the cytosol. phospho-N-acetylmuramoyl-pentapeptide-transferase (meso-2,6-diaminopimelate) (EC 2.7.8.13), encoded by UEU_RS13945. MetaNetX MNXR4101.
- UDP-N-acetyl-alpha-D-glucosamine(2-) + Undecaprenyl-diphospho-N-acetylmuramoyl-L-alanyl-D-glutamyl-meso-2,6-diaminopimeloyl-D-alanyl-D-alanine -> H+ + Undecaprenyl-diphospho-N-acetylmuramoyl-(N-acetylglucosamine)-L-ala-D-glu-meso-2,6-diaminopimeloyl-D-ala-D-ala + UDP in the cytosol. UDP-N-acetylglucosamine-N-acetylmuramyl-(pentapeptide)pyrophosphoryl-undecaprenol N-acetylglucosamine transferase (EC 2.4.1.227), encoded by UEU_RS15110. MetaNetX MNXR55985.
- ATP + Ammonium + Undecaprenyl-diphospho-N-acetylmuramoyl-(N-acetylglucosamine)-L-ala-D-glu-meso-2,6-diaminopimeloyl-D-ala-D-ala -> ADP + H+ + phosphate + Undecaprenyl-diphospho-N-acetylmuramoyl-(N-acetylglucosamine)-L-alanyl-D-glutaminyl-meso-2,6-diaminopimeloyl-D-alanyl-D-alanine in the cytosol. glutamine synthetase (uaagmda) (EC 6.3.1.2), encoded by UEU_RS14575. MetaNetX MNXR83021.
- Peptidoglycan polymer (n-1 subunits) + H+ + Undecaprenyl-diphospho-N-acetylmuramoyl-(N-acetylglucosamine)-L-ala-D-glu-meso-2,6-diaminopimeloyl-D-ala-D-ala -> Peptidoglycan polymer (n subunits) + CO2 + Undecaprenyl diphosphate in the cytosol. Peptidoglycan subunit synthesis, encoded by UEU_RS15255 or UEU_RS16880. MetaNetX MNXR67415.
- H2O + Undecaprenyl diphosphate -> H+ + phosphate + Undecaprenyl phosphate in the cytosol. undecaprenyl-diphosphatase (EC 3.6.1.27), encoded by UEU_RS11435. MetaNetX MNXR55989.
- Peptidoglycan polymer (n-1 subunits) + Prenol-45n teichoic acid-glucose substituted <-> glycerol teichoic acid (n=45), linked, glucose substituted + Undecaprenyl phosphate in the cytosol. Teichoic acid glucose substituted export, encoded by (UEU_RS17720 or UEU_RS11215) and (UEU_RS17725 or UEU_RS11210). MetaNetX MNXR28653.
- Peptidoglycan polymer (n-1 subunits) + Prenol-45n teichoic acid <-> glycerol teichoic acid (n=45), linked, unsubstituted + Undecaprenyl phosphate in the cytosol. Teichoic acid unsubstituted export, encoded by (UEU_RS17725 or UEU_RS11210) and (UEU_RS11215 or UEU_RS17720). MetaNetX MNXR28652.
- Prenol-45n teichoic acid + 45 UDPglucose <-> 45 H+ + Prenol-45n teichoic acid-glucose substituted + 45 UDP in the cytosol. Polyglycerol-phosphate alpha-glucosyltransferase, encoded by UEU_RS10860 or UEU_RS10855 or UEU_RS18525. MetaNetX MNXR80491.
- Acetyl-CoA + D-Glucosamine 1-phosphate -> N-Acetyl-D-glucosamine 1-phosphate + CoA + H+ in the cytosol. glucosamine-1-phosphate N-acetyltransferase (EC 2.3.1.157), encoded by 1158507.3.1255_5_4.peg. MetaNetX MNXR2417.
- ATP + Ammonium + Undecaprenyl-diphospho-N-acetylmuramoyl-(N-acetylglucosamine)-L-alanyl-D-glutamyl-L-lysyl-D-alanyl-D-alanine -> ADP + H+ + phosphate + Undecaprenyl-diphospho-N-acetylmuramoyl-(N-acetylglucosamine)-L-alanyl-D-glutaminyl-L-lysyl-D-alanyl-D-alanine in the cytosol. glutamine synthetase (uaaAgld) (EC 6.3.1.2), encoded by UEU_RS14575. MetaNetX MNXR83019.
- Glycerol 3-phosphate + fa6coa,Iso-C16:0 CoA Isohexadecanoyl-CoA <-> 1-hexadecanoyl-sn-glycerol 3-phosphate + CoA in the cytosol. Hexadecanoyl(palmitoyl)-glycerol-3-phosphate O-acyltransferase, encoded by UEU_RS14795 and UEU_RS14175. MetaNetX MNXR80496.
- 1,2-Diisoheptadecanoyl-sn-glycerol + UDPglucose <-> H+ + Monoglucosyl-1,2 diisoheptadecanoylglycerol + UDP in the cytosol. isoheptadecanoyl-UDP-glucosyltransferase (monoglucosyl), encoded by UEU_RS12900. MetaNetX MNXR80528.
- Monoglucosyl-1,2 diisoheptadecanoylglycerol + UDPglucose <-> Diglucosyl-1,2 diisoheptadecanoylglycerol + H+ + UDP in the cytosol. isoheptadecanoyl-UDP-glucosyltransferase (diglucosyl), encoded by UEU_RS12900. MetaNetX MNXR80519.
- 1,2-Diisopentadecanoyl-sn-glycerol + UDPglucose <-> H+ + Monoglucosyl-1,2 diisopentadecanoylglycerol + UDP in the cytosol. isopentadecanoyl-UDP-glucosyltransferase (monoglucosyl), encoded by UEU_RS12900. MetaNetX MNXR80531.
- Monoglucosyl-1,2 diisopentadecanoylglycerol + UDPglucose <-> Diglucosyl-1,2 diisopentadecanoylglycerol + H+ + UDP in the cytosol. isopentadecanoyl-UDP-glucosyltransferase (diglucosyl), encoded by UEU_RS12900. MetaNetX MNXR80522.
- 1,2-Diisotetradecanoyl-sn-glycerol + UDPglucose <-> H+ + Monoglucosyl-1,2 diisotetradecanoylglycerol + UDP in the cytosol. isotetradecanoyl-UDP-glucosyltransferase (monoglucosyl), encoded by UEU_RS12900. MetaNetX MNXR80530.
- Monoglucosyl-1,2 diisotetradecanoylglycerol + UDPglucose <-> Diglucosyl-1,2 diisotetradecanoylglycerol + H+ + UDP in the cytosol. isotetradecanoyl-UDP-glucosyltransferase (diglucosyl), encoded by UEU_RS12900. MetaNetX MNXR80521.
- 1,2-Diisohexadecanoyl-sn-glycerol + UDPglucose <-> H+ + Monoglucosyl-1,2 diisohexadecanoylglycerol + UDP in the cytosol. isohexadecanoyl-UDP-glucosyltransferase (monoglucosyl), encoded by UEU_RS12900. MetaNetX MNXR80533.
- Monoglucosyl-1,2 diisohexadecanoylglycerol + UDPglucose <-> Diglucosyl-1,2 diisohexadecanoylglycerol + H+ + UDP in the cytosol. isohexadecanoyl-UDP-glucosyltransferase (diglucosyl), encoded by UEU_RS12900. MetaNetX MNXR80524.
- 1,2-Diacyl-sn-glycerol (ditetradecanoyl, n-C14:0) + UDPglucose <-> H+ + Monoglucosyl-1,2 dimyristoylglycerol + UDP in the cytosol. Myristoyl-UDP-glucosyltransferase monoglucosyl, encoded by UEU_RS12900. MetaNetX MNXR80526.
- Monoglucosyl-1,2 dimyristoylglycerol + UDPglucose <-> Diglucosyl-1,2 dimyristoylglycerol + H+ + UDP in the cytosol. Myristoyl-UDP-glucosyltransferase diglucosyl, encoded by UEU_RS12900. MetaNetX MNXR80517.
- D-Glucosamine 1-phosphate <-> D-Glucosamine 6-phosphate in the cytosol. phosphoglucosamine mutase (EC 5.4.2.10), encoded by 1158507.3.227_3.peg or 1158507.3.555_3.peg. MetaNetX MNXR4183.
- 1,2-Diacyl-sn-glycerol (dihexadecanoyl, n-C16:0) + UDPglucose <-> H+ + Monoglucosyl-1,2 dipalmitoylglycerol + UDP in the cytosol. Palmitoyl-UDP-glucosyltransferase monoglucosyl, encoded by UEU_RS12900. MetaNetX MNXR80525.
- Monoglucosyl-1,2 dipalmitoylglycerol + UDPglucose <-> Diglucosyl-1,2 dipalmitoylglycerol + H+ + UDP in the cytosol. Palmitoyl-UDP-glucosyltransferase diglucosyl, encoded by UEU_RS12900. MetaNetX MNXR80516.
- Glycerol 3-phosphate + Stearoyl-CoA (n-C18:0CoA) -> 1-octadecanoyl-sn-glycerol 3-phosphate + CoA in the cytosol. Stearoyl-glycerol-3-phosphate O-acyltransferase, encoded by UEU_RS14795 and UEU_RS14175. MetaNetX MNXR92341.
- 1,2-Diacyl-sn-glycerol (dioctadecanoyl, n-C18:0) + UDPglucose -> H+ + Monoglucosyl-1,2 distearoylglycerol + UDP in the cytosol. Stearoyl-UDP-glucosyltransferase monoglucosyl, encoded by UEU_RS12900. MetaNetX MNXR94335.
- Monoglucosyl-1,2 distearoylglycerol + UDPglucose -> Diglucosyl-1,2 distearoylglycerol + H+ + UDP in the cytosol. Stearoyl-UDP-glucosyltransferase diglucosyl, encoded by UEU_RS12900. MetaNetX MNXR80518.
- Glycerol 3-phosphate + Tetradecanoyl-CoA (n-C14:0CoA) <-> 1-tetradecanoyl-sn-glycerol 3-phosphate + CoA in the cytosol. Tetradecanoyl-CoA(myristoyl)-glycerol-3-phosphate O-acyltransferase, encoded by UEU_RS14175 and UEU_RS14795. MetaNetX MNXR28660.
- Myristoyllipoteichoic acid (n=24), linked, unsubstituted + 24 UDPglucose <-> 24 H+ + Myristoyllipoteichoic acid (n=24), linked, glucose substituted + 24 UDP in the cytosol. Myristoyl-lipoteichoic acid synthesis n=24 linked glucose substituted, encoded by UEU_RS10855 or UEU_RS10860 or UEU_RS18525. MetaNetX MNXR80535.
- Palmitoyllipoteichoic acid (n=24), linked, unsubstituted + 24 UDPglucose <-> 24 H+ + Palmitoyllipoteichoic acid (n=24), linked, glucose substituted + 24 UDP in the cytosol. Palmitoyl-lipoteichoic acid synthesis n=24 linked glucose substituted, encoded by UEU_RS18525 or UEU_RS10860 or UEU_RS10855. MetaNetX MNXR80534.
- Stearoyllipoteichoic acid (n=24), linked, unsubstituted + 24 UDPglucose <-> 24 H+ + Stearoyllipoteichoic acid (n=24), linked, glucose substituted + 24 UDP in the cytosol. Stearoyl-lipoteichoic acsd synthesis n=24 linked glucose substituted, encoded by UEU_RS18525 or UEU_RS10855 or UEU_RS10860. MetaNetX MNXR80536.
- Anteisopentadecanoyllipoteichoic acid (n=24), linked, unsubstituted + 24 UDPglucose <-> Anteisopentadecanoyllipoteichoic acid (n=24), linked, glucose substituted + 24 H+ + 24 UDP in the cytosol. Anteisopentadecanoyl-lipoteichoic acid synthesis n=24 linked glucose substituted, encoded by UEU_RS10860 or UEU_RS10855 or UEU_RS18525. MetaNetX MNXR80541.
- Anteisoheptadecanoyllipoteichoic acid (n=24), linked, unsubstituted + 24 UDPglucose <-> Anteisoheptadecanoyllipoteichoic acid (n=24), linked, glucose substituted + 24 H+ + 24 UDP in the cytosol. Anteisoheptadecanoyl-lipoteichoic acid synthesis n=24 linked glucose substituted, encoded by UEU_RS10855 or UEU_RS10860 or UEU_RS18525. MetaNetX MNXR80538.
- Isotetradecanoyllipoteichoic acid (n=24), linked, unsubstituted + 24 UDPglucose <-> 24 H+ + Isotetradecanoyllipoteichoic acid (n=24), linked, glucose substituted + 24 UDP in the cytosol. Isotetradecanoyl-lipoteichoic acid synthesis n=24 linked glucose substituted, encoded by UEU_RS18525 or UEU_RS10855 or UEU_RS10860. MetaNetX MNXR80539.
- Isopentadecanoyllipoteichoic acid (n=24), linked, unsubstituted + 24 UDPglucose <-> 24 H+ + Isopentadecanoyllipoteichoic acid (n=24), linked, glucose substituted + 24 UDP in the cytosol. Isopentadecanoyl-lipoteichoic acid synthesis n=24 linked glucose substituted, encoded by UEU_RS10860 or UEU_RS10855 or UEU_RS18525. MetaNetX MNXR80540.
- Isohexadecanoyllipoteichoic acid (n=24), linked, unsubstituted + 24 UDPglucose <-> 24 H+ + Isohexadecanoyllipoteichoic acid (n=24), linked, glucose substituted + 24 UDP in the cytosol. Isohexadecanoyl-lipoteichoic acid synthesis n=24 linked glucose substituted, encoded by UEU_RS18525 or UEU_RS10860 or UEU_RS10855. MetaNetX MNXR80542.
- Isoheptadecanoyllipoteichoic acid (n=24), linked, unsubstituted + 24 UDPglucose <-> 24 H+ + Isoheptadecanoyllipoteichoic acid (n=24), linked, glucose substituted + 24 UDP in the cytosol. Isoheptadecanoyl-lipoteichoic acid synthesis n=24 linked glucose substituted, encoded by UEU_RS18525 or UEU_RS10855 or UEU_RS10860. MetaNetX MNXR80537.
- 24 D-alanine + 24 ATP + Myristoyllipoteichoic acid (n=24), linked, unsubstituted -> 24 AMP + 24 H2O + Myristoyllipoteichoic acid (n=24), linked, D-alanine substituted + 24 Diphosphate in the cytosol. Myristoyl-lipoteichoic acid synthesis n=24 unlinked D-alanine substituted, encoded by UEU_RS12500. MetaNetX MNXR94336.
- 24 D-alanine + 24 ATP + Palmitoyllipoteichoic acid (n=24), linked, unsubstituted -> 24 AMP + 24 H2O + Palmitoyllipoteichoic acid (n=24), linked, D-alanine substituted + 24 Diphosphate in the cytosol. Palmitoyl-lipoteichoic acid synthesis n=24 unlinked D-alanine substituted, encoded by UEU_RS12500. MetaNetX MNXR28773.
- 24 D-alanine + 24 ATP + Stearoyllipoteichoic acid (n=24), linked, unsubstituted -> 24 AMP + 24 H2O + 24 Diphosphate + Stearoyllipoteichoic acid (n=24), linked, D-alanine substituted in the cytosol. Stearoyl-lipoteichoic acid synthesis n=24 unlinked D-alanine substituted, encoded by UEU_RS12500. MetaNetX MNXR28775.
- Anteisopentadecanoyllipoteichoic acid (n=24), linked, unsubstituted + 24 D-alanine + 24 ATP -> Anteisopentadecanoyllipoteichoic acid (n=24), linked, D-alanine substituted + 24 AMP + 24 H2O + 24 Diphosphate in the cytosol. Anteisopentadecanoyl-lipoteichoic acid synthesis n=24 unlinked D-alanine substituted, encoded by UEU_RS12500. MetaNetX MNXR80543.
- Anteisoheptadecanoyllipoteichoic acid (n=24), linked, unsubstituted + 24 D-alanine + 24 ATP -> Anteisoheptadecanoyllipoteichoic acid (n=24), linked, D-alanine substituted + 24 AMP + 24 H2O + 24 Diphosphate in the cytosol. Anteisoheptadecanoyl-lipoteichoic acid synthesis n=24 unlinked D-alanine substituted, encoded by UEU_RS12500. MetaNetX MNXR28777.
- 24 D-alanine + 24 ATP + Isotetradecanoyllipoteichoic acid (n=24), linked, unsubstituted -> 24 AMP + 24 H2O + Isotetradecanoyllipoteichoic acid (n=24), linked, D-alanine substituted + 24 Diphosphate in the cytosol. Isotetradecanoyl-lipoteichoic acid synthesis n=24 unlinked D-alanine substituted, encoded by UEU_RS12500. MetaNetX MNXR28778.
- 24 D-alanine + 24 ATP + Isopentadecanoyllipoteichoic acid (n=24), linked, unsubstituted -> 24 AMP + 24 H2O + Isopentadecanoyllipoteichoic acid (n=24), linked, D-alanine substituted + 24 Diphosphate in the cytosol. Isopentadecanoyl-lipoteichoic acid synthesis n=24 unlinked D-alanine substituted, encoded by UEU_RS12500. MetaNetX MNXR28779.
- 24 D-alanine + 24 ATP + Isohexadecanoyllipoteichoic acid (n=24), linked, unsubstituted -> 24 AMP + 24 H2O + Isohexadecanoyllipoteichoic acid (n=24), linked, D-alanine substituted + 24 Diphosphate in the cytosol. Isohexadecanoyl-lipoteichoic acid synthesis n=24 unlinked D-alanine substituted, encoded by UEU_RS12500. MetaNetX MNXR28781.
- 24 D-alanine + 24 ATP + Isoheptadecanoyllipoteichoic acid (n=24), linked, unsubstituted -> 24 AMP + 24 H2O + Isoheptadecanoyllipoteichoic acid (n=24), linked, D-alanine substituted + 24 Diphosphate in the cytosol. Isoheptadecanoyl-lipoteichoic acid synthesis n=24 unlinked D-alanine substituted, encoded by UEU_RS12500. MetaNetX MNXR28776.
- Myristoyllipoteichoic acid (n=24), linked, unsubstituted + 24 UDP-N-acetyl-alpha-D-glucosamine(2-) <-> 24 H+ + Myristoyllipoteichoic acid (n=24), linked, N-acetyl-D-glucosamine + 24 UDP in the cytosol. myristoyl-lipoteichoic acid synthesis (n=24), linked, N-acetylglucosamine substituted (EC 2.7.8.-), encoded by UEU_RS11750. MetaNetX MNXR67455.
- Palmitoyllipoteichoic acid (n=24), linked, unsubstituted + 24 UDP-N-acetyl-alpha-D-glucosamine(2-) <-> 24 H+ + Palmitoyllipoteichoic acid (n=24), linked, N-acetyl-D-glucosamine + 24 UDP in the cytosol. palmitoyl-lipoteichoic acid synthesis (n=24), linked, N-acetylglucosamine substituted (EC 2.7.8.-), encoded by UEU_RS11750. MetaNetX MNXR67454.
- Stearoyllipoteichoic acid (n=24), linked, unsubstituted + 24 UDP-N-acetyl-alpha-D-glucosamine(2-) <-> 24 H+ + Stearoyllipoteichoic acid (n=24), linked, N-acetyl-D-glucosamine + 24 UDP in the cytosol. stearoyl-lipoteichoic acid synthesis (n=24), linked, N-acetylglucosamine substituted (EC 2.7.8.-), encoded by UEU_RS11750. MetaNetX MNXR67456.
- Anteisopentadecanoyllipoteichoic acid (n=24), linked, unsubstituted + 24 UDP-N-acetyl-alpha-D-glucosamine(2-) <-> Anteisopentadecanoyllipoteichoic acid (n=24), linked, N-acetyl-D-glucosamine + 24 H+ + 24 UDP in the cytosol. anteisopentadecanoyl-lipoteichoic acid synthesis (n=24), linked, N-acetylglucosamine substituted (EC 2.7.8.-), encoded by UEU_RS11750. MetaNetX MNXR67461.
- Anteisoheptadecanoyllipoteichoic acid (n=24), linked, unsubstituted + 24 UDP-N-acetyl-alpha-D-glucosamine(2-) <-> Anteisoheptadecanoyllipoteichoic acid (n=24), linked, N-acetyl-D-glucosamine + 24 H+ + 24 UDP in the cytosol. anteisoheptadecanoyl-lipoteichoic acid synthesis (n=24), linked, N-acetylglucosamine substituted (EC 2.7.8.-), encoded by UEU_RS11750. MetaNetX MNXR67458.
- Isotetradecanoyllipoteichoic acid (n=24), linked, unsubstituted + 24 UDP-N-acetyl-alpha-D-glucosamine(2-) <-> 24 H+ + Isotetradecanoyllipoteichoic acid (n=24), linked, N-acetyl-D-glucosamine + 24 UDP in the cytosol. isotetradecanoyl-lipoteichoic acid synthesis (n=24), linked, N-acetylglucosamine substituted (EC 2.7.8.-), encoded by UEU_RS11750. MetaNetX MNXR67459.
- Isopentadecanoyllipoteichoic acid (n=24), linked, unsubstituted + 24 UDP-N-acetyl-alpha-D-glucosamine(2-) <-> 24 H+ + Isopentadecanoyllipoteichoic acid (n=24), linked, N-acetyl-D-glucosamine + 24 UDP in the cytosol. isopentadecanoyl-lipoteichoic acid synthesis (n=24), linked, N-acetylglucosamine substituted (EC 2.7.8.-), encoded by UEU_RS11750. MetaNetX MNXR67460.
- Isohexadecanoyllipoteichoic acid (n=24), linked, unsubstituted + 24 UDP-N-acetyl-alpha-D-glucosamine(2-) <-> 24 H+ + Isohexadecanoyllipoteichoic acid (n=24), linked, N-acetyl-D-glucosamine + 24 UDP in the cytosol. isohexadecanoyl-lipoteichoic acid synthesis (n=24), linked, N-acetylglucosamine substituted (EC 2.7.8.-), encoded by UEU_RS11750. MetaNetX MNXR67462.
- Isoheptadecanoyllipoteichoic acid (n=24), linked, unsubstituted + 24 UDP-N-acetyl-alpha-D-glucosamine(2-) <-> 24 H+ + Isoheptadecanoyllipoteichoic acid (n=24), linked, N-acetyl-D-glucosamine + 24 UDP in the cytosol. isoheptadecanoyl-lipoteichoic acid synthesis (n=24), linked, N-acetylglucosamine substituted (EC 2.7.8.-), encoded by UEU_RS11750. MetaNetX MNXR67457.
- H+ + NADPH + UDP-N-acetyl-3-O-(1-carboxyvinyl)-D-glucosamine -> NADP+ + UDP-N-acetylmuramate in the cytosol. UDP-N-acetylenolpyruvoylglucosamine reductase (EC 1.1.1.158), encoded by UEU_RS11705. MetaNetX MNXR55988.
- L-alanine + ATP + UDP-N-acetylmuramate -> ADP + H+ + phosphate + UDP-N-acetylmuramoyl-L-alanine in the cytosol. UDP-N-acetylmuramoyl-L-alanine synthetase (EC 6.3.2.8), encoded by UEU_RS16930. MetaNetX MNXR55986.
- ATP + D-Glutamate + UDP-N-acetylmuramoyl-L-alanine -> ADP + H+ + phosphate + UDP-N-acetylmuramoyl-L-alanyl-D-glutamate in the cytosol. UDP-N-acetylmuramoyl-L-alanyl-D-glutamate synthetase (EC 6.3.2.9), encoded by UEU_RS13950. MetaNetX MNXR5205.
- meso-2,6-Diaminoheptanedioate + ATP + UDP-N-acetylmuramoyl-L-alanyl-D-glutamate -> ADP + H+ + phosphate + UDP-N-acetylmuramoyl-L-alanyl-D-gamma-glutamyl-meso-2,6-diaminopimelate in the cytosol. UDP-N-acetylmuramoyl-L-alanyl-D-glutamyl-meso-2,6-diaminopimelate synthetase (EC 6.3.2.13), no gene assigned. MetaNetX MNXR5186.
- D-Alanyl-D-alanine + ATP + UDP-N-acetylmuramoyl-L-alanyl-D-gamma-glutamyl-meso-2,6-diaminopimelate -> ADP + H+ + phosphate + UDP-N-acetylmuramoyl-L-alanyl-D-glutamyl-meso-2,6-diaminopimeloyl-D-alanyl-D-alanine in the cytosol. UDP-N-acetylmuramoyl-L-alanyl-D-glutamyl-meso-2,6-diaminopimeloyl-D-alanyl-D-alanine synthetase (EC 6.3.2.15), no gene assigned. MetaNetX MNXR5251.
- Farnesyl diphosphate + 8 Isopentenyl diphosphate -> 8 Diphosphate + Undecaprenyl diphosphate in the cytosol. Undecaprenyl diphosphate synthase (EC 2.5.1.31), encoded by UEU_RS14335. MetaNetX MNXR55990.
- 2-Octaprenyl-6-methoxy-1,4-benzoquinone + S-Adenosyl-L-methionine -> 2-Octaprenyl-3-methyl-6-methoxy-1,4-benzoquinone + S-Adenosyl-L-homocysteine + H+ in the cytosol. URFGTT (EC 2.1.1.-), encoded by 1158507.3.1031_13.peg or 1158507.3.2236_13.peg. MetaNetX MNXR56039.

Subsystem: Cell wall biosynthesis